Path2Models BMID000000140266: Propanoate metabolism
Organism: Caldicellulosiruptor saccharolyticus (strain ATCC 43494 / DSM 8903)
6 reactions and 13 genes.
The model assigns no subsystems; reactions are grouped by the KEGG pathway of their KEGG reaction, so a group may be only a fragment of its pathway. Arrows are two-way because the pipeline did not curate directions.

1. glycerone-phosphate phosphate-lyase (methylglyoxal-forming), EC 4.2.3.3
   methylglyoxal + phosphate <=> glycerone phosphate  (intracellular)
   Genes: Csac_1874 or MetaCyc_GJ17_1913_MONOMER

2. ATP:propanoate phosphotransferase, EC 2.7.2.1, 2.7.2.15
   ATP + propionate <=> propanoyl phosphate + ADP  (intracellular)
   Genes: Csac_2040 or MetaCyc_GJ17_2081_MONOMER

3. propanoyl-CoA:phosphate propanoyltransferase, EC 2.3.1.8, 2.3.1.n10
   CoA + propanoyl phosphate <=> propionyl-CoA(4-) + phosphate  (intracellular)
   Genes: Csac_2041

4. 2-oxobutanoate:ferredoxin 2-oxidoreductase (CoA-propanoylating), EC 1.2.7.1, 1.2.7.2
   2 H(+) + CO(2) + 2 reduced ferredoxin + propionyl-CoA(4-) <=> CoA + 2-oxobutanoate + 2 oxidized ferredoxin  (intracellular)
   Genes: Csac_1458 or Csac_1459 or Csac_1460 or Csac_1461 or Csac_2248 or Csac_2249

5. 2-Hydroxybutyrate:NAD+ oxidoreductase, EC 1.1.1.27
   H(+) + NADH(2-) + 2-oxobutanoate <=> 2-hydroxybutyrate + NAD(+)  (intracellular)
   Genes: Csac_1027

6. Propane-1,3-diol:NAD+ 1-oxidoreductase, EC 1.1.1.1, 1.1.1.202
   H(+) + NADH(2-) + propanal <=> propan-1-ol + NAD(+)  (intracellular)
   Genes: MetaCyc_GJ17_414_MONOMER

Genes: Csac_1874, MetaCyc_GJ17_1913_MONOMER, Csac_2041, Csac_2040, MetaCyc_GJ17_2081_MONOMER, Csac_1458, Csac_1459, Csac_1460, Csac_1461, Csac_2248, Csac_2249, Csac_1027, MetaCyc_GJ17_414_MONOMER